Model Exported from COBRA Toolbox (emilpaulitz/PCM): MetaCyc:L-Ndelta-acetylornithine biosynthesis
Organism: an organism or community that the file does not name
6 reactions and 1 gene.

1. L-arginine amidinohydrolase (R00551), EC 3.5.3.1
   H2O, water + L-Arginine + 0.00931979 prot_Q9ZPF5 => L-Ornithine + Urea  (chloroplast)
   Genes: At4g08870
   Rhea 20569, 20570; KEGG R00551; MetaNetX MNXR95945
   Note: Imported from aragem model, gpr from Uniprot

2. L-arginine amidinohydrolase (reversible) (R00551_REV), EC 3.5.3.1
   L-Ornithine + Urea + 0.00931979 prot_Q9ZPF5 => H2O, water + L-Arginine  (chloroplast)
   Genes: At4g08870
   Rhea 20569, 20570; KEGG R00551; MetaNetX MNXR95945
   Note: Imported from aragem model, gpr from Uniprot

3. (spontaneous) (reversible) (R03314_REV)
   H2O, water + H+, proton + (S)-1-pyrroline-5-carboxylate => L-glutamic  (chloroplast)
   Rhea 28234, 28235; KEGG R03314; MetaNetX MNXR153703

4. L-ornithine:2-oxo-acid aminotransferase (reversible) (R00667_REV), EC 2.6.1.13
   Glutamate + L-glutamic + 0.447474 prot_standard => alpha-Ketoglutarate, 2-Oxoglutarate + L-Ornithine + H+, proton  (chloroplast)
   Rhea 25160, 25161; KEGG R00667; MetaNetX MNXR102220
   Note: Evidence and GPR from Uniprot or BRENDA

5. L-ornithine:2-oxo-acid aminotransferase (R00667), EC 2.6.1.13
   alpha-Ketoglutarate, 2-Oxoglutarate + L-Ornithine + H+, proton + 0.447474 prot_standard => Glutamate + L-glutamic  (chloroplast)
   Rhea 25160, 25161; KEGG R00667; MetaNetX MNXR102220
   Note: Evidence and GPR from Uniprot or BRENDA

6. (spontaneous) (R03314)
   L-glutamic => H2O, water + H+, proton + (S)-1-pyrroline-5-carboxylate  (chloroplast)
   Rhea 28234, 28235; KEGG R03314; MetaNetX MNXR153703